Glycerophospholipid metabolism in [Mannheimia] succiniciproducens MBEL55E
Subsystem of KBase model GCF_000007745.1, a genome-scale metabolic model of [Mannheimia] succiniciproducens MBEL55E. It holds 99 reactions and 17 genes.
The model file names no subsystems; reactions are grouped by the subsystem or pathway that their identifiers have in BiGG, VMH, KEGG or MetaCyc, so a group may be only a fragment of its pathway.

reaction | equation | compartment | EC | gene rule | PMID
Lysophospholipase L1 (2-acylglycerophosphoethanolamine, n-C16:1) (periplasm) | H2O + 1-Acyl-sn-glycero-3-phosphoethanolamine hexadec-9-enoyl <-> H+ + Glycerophosphoethanolamine + hexadecenoate | cytosol | 3.1.1.5 | MS_RS09780 or MS_RS00025 | -
Lysophospholipase L2 (2-acylglycerophosphoethanolamine, n-C12:0) | H2O + 2-Acyl-sn-glycero-3-phosphoethanolamine dodecanoyl <-> H+ + Glycerophosphoethanolamine + ddca | cytosol | 3.1.1.5 | MS_RS09780 or MS_RS00025 | -
Lysophospholipase L1 (2-acylglycerophosphoethanolamine, n-C18:1) (periplasm) | H2O + L-2-Lysophosphatidylethanolamine <-> H+ + Glycerophosphoethanolamine + octadecenoate | cytosol | 3.1.1.5 | MS_RS09780 or MS_RS00025 | -
Lysophospholipase L2 (2-acylglycerophosphoethanolamine, n-C16:0) | H2O + 2-Acyl-sn-glycero-3-phosphoethanolamine (n-C16:0) <-> H+ + Palmitate + Glycerophosphoethanolamine | cytosol | 3.1.1.5 | MS_RS09780 or MS_RS00025 | -
Lysophospholipase L1 (2-acylglycerophosphotidate, n-C16:0) (periplasm) | H2O + 1-hexadecanoyl-sn-glycerol 3-phosphate <-> 2 H+ + Glycerol-3-phosphate + Palmitate | cytosol | 3.1.1.5 | MS_RS09780 or MS_RS00025 | -
Lysophospholipase L2 (2-acylglycerophosphotidate, n-C12:0) | H2O + 2-dodecanoyl-sn-glycerol 3-phosphate <-> 2 H+ + Glycerol-3-phosphate + ddca | cytosol | 3.1.1.5 | MS_RS09780 or MS_RS00025 | -
Lysophospholipase L1 (2-acylglycerophosphotidate, n-C12:0) (periplasm) | H2O + 1-dodecanoyl-sn-glycerol 3-phosphate <-> H+ + Glycerol-3-phosphate + ddca | cytosol | 3.1.1.5 | MS_RS09780 or MS_RS00025 | -
Lysophospholipase L2 (2-acylglycerophosphotidate, n-C18:1) | H2O + 2-octadec-11-enoyl-sn-glycerol 3-phosphate <-> 2 H+ + Glycerol-3-phosphate + octadecenoate | cytosol | 3.1.1.5 | MS_RS09780 or MS_RS00025 | -
Lysophospholipase L1 (2-acylglycerophosphotidate, n-C18:1) (periplasm) | H2O + 1-octadec-11-enoyl-sn-glycerol 3-phosphate <-> 2 H+ + Glycerol-3-phosphate + octadecenoate | cytosol | 3.1.1.5 | MS_RS09780 or MS_RS00025 | -
sn-Glycerol-3-phosphate:NADP+ 2-oxidoreductase | NADP + Glycerol-3-phosphate <-> NADPH + H+ + Glycerone-phosphate | cytosol | 1.1.1.94 | MS_RS10080 | -
sn-Glycerol-3-phosphate:NAD+ 2-oxidoreductase | NAD + Glycerol-3-phosphate <-> NADH + H+ + Glycerone-phosphate | cytosol | 1.1.1.8, 1.1.1.94 | MS_RS10080 | -
sn-Glycerol-3-phosphate:(acceptor) 2-oxidoreductase | FAD + H+ + Glycerol-3-phosphate <-> Glycerone-phosphate + FADH2 | cytosol | 1.1.5.3, 1.1.99.5 | MS_RS09105 or MS_RS09100 | -
glycerol-3-phosphate acyltransferase (C18:0) | H+ + Glycerol-3-phosphate + Octadecanoyl-ACP -> ACP + 1-octadecanoyl-sn-glycerol 3-phosphate | cytosol | 2.3.1.15 | MS_RS03460 or (MS_RS08555 and MS_RS08360) | -
Lysophospholipase L1 (2-acylglycerophosphotidate, n-C18:0) (periplasm) | H2O + 1-octadecanoyl-sn-glycerol 3-phosphate <-> H+ + Glycerol-3-phosphate + ocdca | cytosol | 3.1.1.5 | MS_RS09780 or MS_RS00025 | -
Phosphatidylglycerol synthase (n-C16:0) | Glycerol-3-phosphate + CDP-1,2-dihexadecanoylglycerol <-> CMP + Phosphatidylglycerophosphate dihexadecanoyl | cytosol | 2.7.8.5 | MS_RS04435 | -
phosphatidylglycerol phosphate phosphatase (n-C16:0) | H2O + Phosphatidylglycerophosphate dihexadecanoyl -> Phosphate + H+ + Phosphatidylglycerol dihexadecanoyl | cytosol | 3.1.3.27 | MS_RS04500 or MS_RS06980 | -
Phosphatidylglycerol synthase (n-C18:1) | Glycerol-3-phosphate + CDP-1,2-dioctadec-11-enoylglycerol <-> CMP + Phosphatidylglycerophosphate dioctadec-11-enoyl | cytosol | 2.7.8.5 | MS_RS04435 | -
phosphatidylglycerol phosphate phosphatase (n-C18:1) | H2O + Phosphatidylglycerophosphate dioctadec-11-enoyl -> Phosphate + H+ + Phosphatidylglycerol dioctadec-11-enoyl | cytosol | 3.1.3.27 | MS_RS04500 or MS_RS06980 | -
Lysophospholipase L2 (2-acylglycerophosphotidate, n-C18:0) | H2O + 2-octadecanoyl-sn-glycerol 3-phosphate <-> 2 H+ + Glycerol-3-phosphate + ocdca | cytosol | 3.1.1.5 | MS_RS09780 or MS_RS00025 | -
Lysophospholipase L2 (2-acylglycerophosphotidate, n-C16:1) | H2O + 2-hexadec-9-enoyl-sn-glycerol 3-phosphate <-> 2 H+ + Glycerol-3-phosphate + hexadecenoate | cytosol | 3.1.1.5 | MS_RS09780 or MS_RS00025 | -
glycerol-3-phosphate acyltransferase (C12:0) | Glycerol-3-phosphate + Dodecanoyl-ACP -> ACP + 1-dodecanoyl-sn-glycerol 3-phosphate | cytosol | 2.3.1.15 | MS_RS03460 or (MS_RS08555 and MS_RS08360) | -
1-tetradecanoyl-sn-glycerol 3-phosphate O-acyltransferase (n-C12:0) | H+ + Dodecanoyl-ACP + 1-dodecanoyl-sn-glycerol 3-phosphate -> ACP + 1,2-didodecanoyl-sn-glycerol 3-phosphate | cytosol | 2.3.1.51 | MS_RS02390 | -
CDP-diacylglycerol synthetase (n-C12:0) | CTP + 1,2-didodecanoyl-sn-glycerol 3-phosphate <-> PPi + H+ + CDP-1,2-didodecanoylglycerol | cytosol | 2.7.7.41 | MS_RS08805 | -
Phosphatidylserine syntase (n-C12:0) | L-Serine + CDP-1,2-didodecanoylglycerol -> CMP + 2 H+ + phosphatidylserine didodecanoyl | cytosol | 2.7.8.8 | MS_RS01135 | -
Phosphatidylglycerol synthase (n-C12:0) | Glycerol-3-phosphate + CDP-1,2-didodecanoylglycerol <-> CMP + Phosphatidylglycerophosphate didodecanoyl | cytosol | 2.7.8.5 | MS_RS04435 | -
phosphatidylglycerol phosphate phosphatase (n-C14:0) | H2O + Phosphatidylglycerophosphate didodecanoyl -> Phosphate + H+ + Phosphatidylglycerol didodecanoyl | cytosol | 3.1.3.27 | MS_RS04500 or MS_RS06980 | -
diacylglycerol kinase (n-C12:0) | ATP + 1,2-Diacyl-sn-glycerol didodecanoyl <-> ADP + 1,2-didodecanoyl-sn-glycerol 3-phosphate | cytosol | 2.7.1.107 | MS_RS01100 | -
Phosphatidylglycerol synthase (n-C18:0) | Glycerol-3-phosphate + CDP-1,2-dioctadecanoylglycerol <-> CMP + Phosphatidylglycerophosphate dioctadecanoyl | cytosol | 2.7.8.5 | MS_RS04435 | -
phosphatidylglycerol phosphate phosphatase (n-C18:0) | H2O + Phosphatidylglycerophosphate dioctadecanoyl -> Phosphate + H+ + Phosphatidylglycerol dioctadecanoyl | cytosol | 3.1.3.27 | MS_RS04500 or MS_RS06980 | -
Lysophospholipase L2 (2-acylglycerophosphotidate, n-C16:0) | H2O + 2-hexadecanoyl-sn-glycerol 3-phosphate <-> 2 H+ + Glycerol-3-phosphate + Palmitate | cytosol | 3.1.1.5 | MS_RS09780 or MS_RS00025 | -
glycerol-3-phosphate acyltransferase (C14:0) | Glycerol-3-phosphate + Myristoyl-ACP -> ACP + 1-tetradecanoyl-sn-glycerol 3-phosphate | cytosol | 2.3.1.15 | MS_RS03460 or (MS_RS08555 and MS_RS08360) | -
1-tetradecanoyl-sn-glycerol 3-phosphate O-acyltransferase (n-C14:0) | H+ + Myristoyl-ACP + 1-tetradecanoyl-sn-glycerol 3-phosphate -> ACP + 1,2-ditetradecanoyl-sn-glycerol 3-phosphate | cytosol | 2.3.1.51 | MS_RS02390 | -
CDP-diacylglycerol synthetase (n-C14:0) | CTP + 1,2-ditetradecanoyl-sn-glycerol 3-phosphate <-> PPi + H+ + CDP-1,2-ditetradecanoylglycerol | cytosol | 2.7.7.41 | MS_RS08805 | -
Phosphatidylserine syntase (n-C14:0) | L-Serine + CDP-1,2-ditetradecanoylglycerol -> CMP + 2 H+ + phosphatidylserine ditetradecanoyl | cytosol | 2.7.8.8 | MS_RS01135 | -
Phosphatidylglycerol synthase (n-C14:0) | Glycerol-3-phosphate + CDP-1,2-ditetradecanoylglycerol <-> CMP + Phosphatidylglycerophosphate ditetradecanoyl | cytosol | 2.7.8.5 | MS_RS04435 | -
phosphatidylglycerol phosphate phosphatase (n-C14:0) | H2O + Phosphatidylglycerophosphate ditetradecanoyl -> Phosphate + H+ + Phosphatidylglycerol ditetradecanoyl | cytosol | 3.1.3.27 | MS_RS04500 or MS_RS06980 | -
diacylglycerol kinase (n-C14:0) | ATP + 1,2-Diacyl-sn-glycerol ditetradecanoyl <-> ADP + 1,2-ditetradecanoyl-sn-glycerol 3-phosphate | cytosol | 2.7.1.107 | MS_RS01100 | -
Lysophospholipase L1 (2-acylglycerophosphotidate, n-C14:0) (periplasm) | H2O + 1-tetradecanoyl-sn-glycerol 3-phosphate <-> H+ + Glycerol-3-phosphate + Myristic acid | cytosol | 3.1.1.5 | MS_RS09780 or MS_RS00025 | -
glycerol-3-phosphate acyltransferase (C18:1) | 2 H+ + Glycerol-3-phosphate + Octadecenoyl-ACP -> ACP + 1-octadec-11-enoyl-sn-glycerol 3-phosphate | cytosol | 2.3.1.15 | MS_RS03460 or (MS_RS08555 and MS_RS08360) | -
1-octadec-7-enoyl-sn-glycerol 3-phosphate O-acyltransferase (n-C18:1) | H+ + Octadecenoyl-ACP + 1-octadec-11-enoyl-sn-glycerol 3-phosphate -> ACP + 1,2-dioctadec-11-enoyl-sn-glycerol 3-phosphate | cytosol | 2.3.1.51 | MS_RS02390 | -
diacylglycerol kinase (n-C18:1) | ATP + 1,2-Diacyl-sn-glycerol dioctadec-11-enoyl <-> ADP + 1,2-dioctadec-11-enoyl-sn-glycerol 3-phosphate | cytosol | 2.7.1.107 | MS_RS01100 | -
CDP-diacylglycerol synthetase (n-C18:1) | CTP + 1,2-dioctadec-11-enoyl-sn-glycerol 3-phosphate <-> PPi + H+ + CDP-1,2-dioctadec-11-enoylglycerol | cytosol | 2.7.7.41 | MS_RS08805 | -
Phosphatidylserine syntase (n-C18:1) | L-Serine + CDP-1,2-dioctadec-11-enoylglycerol -> CMP + 2 H+ + phosphatidylserine dioctadec-11-enoyl | cytosol | 2.7.8.8 | MS_RS01135 | -
Phosphatidylglycerol synthase (n-C14:1) | Glycerol-3-phosphate + CDP-1,2-ditetradec-7-enoylglycerol <-> CMP + Phosphatidylglycerophosphate ditetradec-7-enoyl | cytosol | 2.7.8.5 | MS_RS04435 | -
phosphatidylglycerol phosphate phosphatase (n-C14:1) | H2O + Phosphatidylglycerophosphate ditetradec-7-enoyl -> Phosphate + H+ + Phosphatidylglycerol ditetradec-7-enoyl | cytosol | 3.1.3.27 | MS_RS04500 or MS_RS06980 | -
CTP:sn-glycerol-3-phosphate cytidylyltransferase | CTP + Glycerol-3-phosphate <-> PPi + CDPglycerol | cytosol | 2.7.7.39 | MS_RS03035 | -
Lysophospholipase L2 (2-acylglycerophosphotidate, n-C14:0) | H2O + 2-tetradecanoyl-sn-glycerol 3-phosphate <-> 2 H+ + Glycerol-3-phosphate + Myristic acid | cytosol | 3.1.1.5 | MS_RS09780 or MS_RS00025 | -
glycerol-3-phosphate acyltransferase (C14:1) | 2 H+ + Glycerol-3-phosphate + Tetradecenoyl-ACP -> ACP + 1-tetradec-7-enoyl-sn-glycerol 3-phosphate | cytosol | 2.3.1.15 | MS_RS03460 or (MS_RS08555 and MS_RS08360) | -
Lysophospholipase L1 (2-acylglycerophosphotidate, n-C14:1) (periplasm) | H2O + 1-tetradec-7-enoyl-sn-glycerol 3-phosphate -> 2 H+ + Glycerol-3-phosphate + tetradecenoate | cytosol | 3.1.1.5 | MS_RS09780 or MS_RS00025 | -
glycerol-3-phosphate acyltransferase (C16:1) | 2 H+ + Glycerol-3-phosphate + Hexadecenoyl-ACP -> ACP + 1-hexadec-9-enoyl-sn-glycerol 3-phosphate | cytosol | 2.3.1.15 | MS_RS03460 or (MS_RS08555 and MS_RS08360) | -
1-hexadec-7-enoyl-sn-glycerol 3-phosphate O-acyltransferase (n-C16:1) | H+ + Hexadecenoyl-ACP + 1-hexadec-9-enoyl-sn-glycerol 3-phosphate -> ACP + 1,2-dihexadec-9-enoyl-sn-glycerol 3-phosphate | cytosol | 2.3.1.51 | MS_RS02390 | -
CDP-diacylglycerol synthetase (n-C16:1) | CTP + 1,2-dihexadec-9-enoyl-sn-glycerol 3-phosphate <-> PPi + H+ + CDP-1,2-dihexadec-9-enoylglycerol | cytosol | 2.7.7.41 | MS_RS08805 | -
Phosphatidylserine syntase (n-C16:1) | L-Serine + CDP-1,2-dihexadec-9-enoylglycerol -> CMP + 2 H+ + phosphatidylserine dihexadec-9-enoyl | cytosol | 2.7.8.8 | MS_RS01135 | -
Phosphatidylglycerol synthase (n-C16:1) | Glycerol-3-phosphate + CDP-1,2-dihexadec-9-enoylglycerol <-> CMP + Phosphatidylglycerophosphate dihexadec-9-enoyl | cytosol | 2.7.8.5 | MS_RS04435 | -
phosphatidylglycerol phosphate phosphatase (n-C16:1) | H2O + Phosphatidylglycerophosphate dihexadec-9-enoyl -> Phosphate + H+ + Phosphatidylglycerol dihexadec-9-enoyl | cytosol | 3.1.3.27 | MS_RS04500 or MS_RS06980 | -
diacylglycerol kinase (n-C16:1) | ATP + 1,2-Diacyl-sn-glycerol dihexadec-9-enoyl <-> ADP + 1,2-dihexadec-9-enoyl-sn-glycerol 3-phosphate | cytosol | 2.7.1.107 | MS_RS01100 | -
Lysophospholipase L1 (2-acylglycerophosphotidate, n-C16:1) (periplasm) | H2O + 1-hexadec-9-enoyl-sn-glycerol 3-phosphate <-> 2 H+ + Glycerol-3-phosphate + hexadecenoate | cytosol | 3.1.1.5 | MS_RS09780 or MS_RS00025 | -
glycerol-3-phosphate acyltransferase (C16:0) | 2 H+ + Glycerol-3-phosphate + Palmitoyl-ACP -> ACP + 1-hexadecanoyl-sn-glycerol 3-phosphate | cytosol | 2.3.1.15 | MS_RS03460 or (MS_RS08555 and MS_RS08360) | -
1-hexadecanoyl-sn-glycerol 3-phosphate O-acyltransferase (n-C16:0) | H+ + Palmitoyl-ACP + 1-hexadecanoyl-sn-glycerol 3-phosphate -> ACP + 1,2-dihexadecanoyl-sn-glycerol 3-phosphate | cytosol | 2.3.1.51 | MS_RS02390 | -
diacylglycerol kinase (n-C16:0) | ATP + 1,2-Diacyl-sn-glycerol dihexadecanoyl <-> ADP + 1,2-dihexadecanoyl-sn-glycerol 3-phosphate | cytosol | 2.7.1.107 | MS_RS01100 | -
CDP-diacylglycerol synthetase (n-C16:0) | CTP + 1,2-dihexadecanoyl-sn-glycerol 3-phosphate <-> PPi + H+ + CDP-1,2-dihexadecanoylglycerol | cytosol | 2.7.7.41 | MS_RS08805 | -
Phosphatidylserine syntase (n-C16:0) | L-Serine + CDP-1,2-dihexadecanoylglycerol -> CMP + 2 H+ + phosphatidylserine dihexadecanoyl | cytosol | 2.7.8.8 | MS_RS01135 | -
Lysophospholipase L1 (2-acylglycerophosphoglycerol, n-C16:1) (periplasm) | H2O + 1-Acyl-sn-glycero-3-phosphoglycerol hexadec-9-enoyl <-> H+ + Glycerophosphoglycerol + hexadecenoate | cytosol | 3.1.1.5 | MS_RS09780 or MS_RS00025 | -
Glycerophosphodiester phosphodiesterase (Glycerophosphoglycerol) | H2O + Glycerophosphoglycerol -> H+ + Glycerol-3-phosphate + Glycerol | cytosol | 3.1.4.46 | MS_RS09095 | -
Lysophospholipase L2 (2-acylglycerophosphoglycerol, n-C12:0) | H2O + 2-Acyl-sn-glycero-3-phosphoglycerol dodecanoyl <-> H+ + ddca + Glycerophosphoglycerol | cytosol | 3.1.1.5 | MS_RS09780 or MS_RS00025 | -
Lysophospholipase L1 (2-acylglycerophosphoethanolamine, n-C12:0) (periplasm) | H2O + 1-Acyl-sn-glycero-3-phosphoethanolamine dodecanoyl <-> H+ + Glycerophosphoethanolamine + ddca | cytosol | 3.1.1.5 | MS_RS09780 or MS_RS00025 | -
Lysophospholipase L2 (2-acylglycerophosphoethanolamine, n-C18:1) | H2O + 2-Acyl-sn-glycero-3-phosphoethanolamine octadec-11-enoyl <-> H+ + Glycerophosphoethanolamine + octadecenoate | cytosol | 3.1.1.5 | MS_RS09780 or MS_RS00025 | -
Lysophospholipase L2 (2-acylglycerophosphoethanolamine, n-C14:0) | H2O + 2-Acyl-sn-glycero-3-phosphoethanolamine tetradecanoyl <-> H+ + Glycerophosphoethanolamine + Myristic acid | cytosol | 3.1.1.5 | MS_RS09780 or MS_RS00025 | -
Lysophospholipase L2 (2-acylglycerophosphoethanolamine, n-C18:0) | H2O + 2-Acyl-sn-glycero-3-phosphoethanolamine (n-C18:0) <-> H+ + Glycerophosphoethanolamine + ocdca | cytosol | 3.1.1.5 | MS_RS09780 or MS_RS00025 | -
Lysophospholipase L1 (2-acylglycerophosphoethanolamine, n-C14:0) (periplasm) | H2O + 1-Acyl-sn-glycero-3-phosphoethanolamine tetradecanoyl <-> H+ + Glycerophosphoethanolamine + Myristic acid | cytosol | 3.1.1.5 | MS_RS09780 or MS_RS00025 | -
sn-Glycero-3-phosphoethanolamine glycerophosphohydrolase | H2O + Glycerophosphoethanolamine -> H+ + Glycerol-3-phosphate + Aminoethanol | cytosol | 3.1.4.2, 3.1.4.46 | MS_RS09095 | -
Lysophospholipase L1 (2-acylglycerophosphoethanolamine, n-C16:0) (periplasm) | H2O + 1-Acyl-sn-glycero-3-phosphoethanolamine hexadecanoyl <-> H+ + Palmitate + Glycerophosphoethanolamine | cytosol | 3.1.1.5 | MS_RS09780 or MS_RS00025 | -
Lysophospholipase L1 (2-acylglycerophosphoglycerol, n-C16:0) (periplasm) | H2O + 1-Acyl-sn-glycero-3-phosphoglycerol hexadecanoyl <-> H+ + Palmitate + Glycerophosphoglycerol | cytosol | 3.1.1.5 | MS_RS09780 or MS_RS00025 | -
Lysophospholipase L2 (2-acylglycerophosphoglycerol, n-C16:0) | H2O + 2-Acyl-sn-glycero-3-phosphoglycerol hexadecanoyl <-> H+ + Palmitate + Glycerophosphoglycerol | cytosol | 3.1.1.5 | MS_RS09780 or MS_RS00025 | -
Lysophospholipase L1 (2-acylglycerophosphoglycerol, n-C18:0) (periplasm) | H2O + 1-Acyl-sn-glycero-3-phosphoglycerol octadecanoyl <-> H+ + ocdca + Glycerophosphoglycerol | cytosol | 3.1.1.5 | MS_RS09780 or MS_RS00025 | -
Lysophospholipase L2 (2-acylglycerophosphoglycerol, n-C18:0) | H2O + 2-Acyl-sn-glycero-3-phosphoglycerol octadecanoyl <-> H+ + ocdca + Glycerophosphoglycerol | cytosol | 3.1.1.5 | MS_RS09780 or MS_RS00025 | -
Lysophospholipase L1 (2-acylglycerophosphoglycerol, n-C14:1) (periplasm) | H2O + 1-Acyl-sn-glycero-3-phosphoglycerol tetradec-7-enoyl <-> H+ + Glycerophosphoglycerol + tetradecenoate | cytosol | 3.1.1.5 | MS_RS09780 or MS_RS00025 | -
Lysophospholipase L2 (2-acylglycerophosphoglycerol, n-C14:0) | H2O + 2-Acyl-sn-glycero-3-phosphoglycerol tetradecanoyl <-> H+ + Glycerophosphoglycerol + Myristic acid | cytosol | 3.1.1.5 | MS_RS09780 or MS_RS00025 | -
Lysophospholipase L2 (2-acylglycerophosphoglycerol, n-C18:1) | H2O + 2-Acyl-sn-glycero-3-phosphoglycerol octadec-11-enoyl <-> H+ + Glycerophosphoglycerol + octadecenoate | cytosol | 3.1.1.5 | MS_RS09780 or MS_RS00025 | -
Lysophospholipase L1 (2-acylglycerophosphoglycerol, n-C12:0) (periplasm) | H2O + 1-Acyl-sn-glycero-3-phosphoglycerol dodecanoyl <-> H+ + ddca + Glycerophosphoglycerol | cytosol | 3.1.1.5 | MS_RS09780 or MS_RS00025 | -
Lysophospholipase L1 (2-acylglycerophosphoglycerol, n-C14:0) (periplasm) | H2O + 1-Acyl-sn-glycero-3-phosphoglycerol tetradecanoyl <-> H+ + Glycerophosphoglycerol + Myristic acid | cytosol | 3.1.1.5 | MS_RS09780 or MS_RS00025 | -
Lysophospholipase L1 (2-acylglycerophosphoglycerol, n-C18:1) (periplasm) | H2O + 1-Acyl-sn-glycero-3-phosphoglycerol octadec-11-enoyl <-> H+ + Glycerophosphoglycerol + octadecenoate | cytosol | 3.1.1.5 | MS_RS09780 or MS_RS00025 | -
Lysophospholipase L2 (2-acylglycerophosphoglycerol, n-C16:1) | H2O + 2-Acyl-sn-glycero-3-phosphoglycerol hexadec-9-enoyl <-> H+ + Glycerophosphoglycerol + hexadecenoate | cytosol | 3.1.1.5 | MS_RS09780 or MS_RS00025 | -
Lysophospholipase L2 (2-acylglycerophosphoethanolamine, n-C16:1) | H2O + 2-Acyl-sn-glycero-3-phosphoethanolamine hexadec-9-enoyl <-> H+ + Glycerophosphoethanolamine + hexadecenoate | cytosol | 3.1.1.5 | MS_RS09780 or MS_RS00025 | -
Lysophospholipase L1 (2-acylglycerophosphoethanolamine, n-C14:1) (periplasm) | H2O + 1-Acyl-sn-glycero-3-phosphoethanolamine tetradec-7-enoyl <-> H+ + Glycerophosphoethanolamine + tetradecenoate | cytosol | 3.1.1.5 | MS_RS09780 or MS_RS00025 | -
1-tetradec-7-enoyl-sn-glycerol 3-phosphate O-acyltransferase (n-C14:1) | H+ + Tetradecenoyl-ACP + 1-tetradec-7-enoyl-sn-glycerol 3-phosphate -> ACP + 1,2-ditetradec-7-enoyl-sn-glycerol 3-phosphate | cytosol | 2.3.1.51 | MS_RS02390 | -
diacylglycerol kinase (n-C14:1) | ATP + 1,2-Diacyl-sn-glycerol ditetradec-7-enoyl <-> ADP + 1,2-ditetradec-7-enoyl-sn-glycerol 3-phosphate | cytosol | 2.7.1.107 | MS_RS01100 | -
CDP-diacylglycerol synthetase (n-C14:1) | CTP + 1,2-ditetradec-7-enoyl-sn-glycerol 3-phosphate <-> PPi + H+ + CDP-1,2-ditetradec-7-enoylglycerol | cytosol | 2.7.7.41 | MS_RS08805 | -
Phosphatidylserine syntase (n-C14:1) | L-Serine + CDP-1,2-ditetradec-7-enoylglycerol -> CMP + 2 H+ + phosphatidylserine ditetradec-7-enoyl | cytosol | 2.7.8.8 | MS_RS01135 | -
1-octadecanoyl-sn-glycerol 3-phosphate O-acyltransferase (n-C18:0) | 2 H+ + Octadecanoyl-ACP + 1-octadecanoyl-sn-glycerol 3-phosphate -> ACP + 1,2-dioctadecanoyl-sn-glycerol 3-phosphate | cytosol | 2.3.1.51 | MS_RS02390 | -
CDP-diacylglycerol synthetase (n-C18:0) | CTP + 1,2-dioctadecanoyl-sn-glycerol 3-phosphate <-> PPi + H+ + CDP-1,2-dioctadecanoylglycerol | cytosol | 2.7.7.41 | MS_RS08805 | -
Phosphatidylserine syntase (n-C18:0) | L-Serine + CDP-1,2-dioctadecanoylglycerol -> CMP + 2 H+ + phosphatidylserine dioctadecanoyl | cytosol | 2.7.8.8 | MS_RS01135 | -
Phosphatidylserine decarboxylase (n-C18:0) | 2 H+ + phosphatidylserine dioctadecanoyl -> CO2 + phosphatidylethanolamine dioctadecanoyl | cytosol | 4.1.1.65 | - | -
diacylglycerol kinase (n-C18:0) | ATP + 1,2-Diacyl-sn-glycerol dioctadecanoyl <-> ADP + 1,2-dioctadecanoyl-sn-glycerol 3-phosphate | cytosol | 2.7.1.107 | MS_RS01100 | -
sn-Glycero-3-phosphocholine glycerophosphohydrolase | H2O + Glycerophosphocholine -> H+ + Glycerol-3-phosphate + Choline | cytosol | 3.1.4.2, 3.1.4.46 | MS_RS09095 | -
Lysophospholipase L2 (2-acylglycerophosphoglycerol, n-C14:1) | H2O + 2-Acyl-sn-glycero-3-phosphoglycerol tetradec-7-enoyl -> H+ + Glycerophosphoglycerol + tetradecenoate | cytosol | 3.1.1.5 | MS_RS09780 or MS_RS00025 | -
Lysophospholipase L2 (2-acylglycerophosphoethanolamine, n-C14:1) | H2O + 2-Acyl-sn-glycero-3-phosphoethanolamine tetradec-7-enoyl -> H+ + Glycerophosphoethanolamine + tetradecenoate | cytosol | 3.1.1.5 | MS_RS09780 or MS_RS00025 | -
Lysophospholipase L1 (2-acylglycerophosphoethanolamine, n-C18:0) (periplasm) | H2O + H+ + L-2-Lysophosphatidylethanolamine -> Glycerophosphoethanolamine + ocdca | cytosol | 3.1.1.5 | MS_RS09780 or MS_RS00025 | -
Lysophospholipase L2 (2-acylglycerophosphotidate, n-C14:1) | H2O + 2-tetradec-7-enoyl-sn-glycerol 3-phosphate -> 2 H+ + Glycerol-3-phosphate + tetradecenoate | cytosol | 3.1.1.5 | MS_RS09780 or MS_RS00025 | -

Genes: MS_RS09780, MS_RS00025, MS_RS02390, MS_RS01100, MS_RS08805, MS_RS01135, MS_RS09095, MS_RS04500, MS_RS06980, MS_RS10080, MS_RS03460, MS_RS08555, MS_RS08360, MS_RS04435, MS_RS09105, MS_RS09100, MS_RS03035